Cardiolipin Biosynthesis CL(13:0/i-13:0/i-14:0/21:0) (SMP0197248)

Organism: Homo sapiens
Category: Metabolite Pathway / Metabolic

Description:
Cardiolipin (CL) is an important component of the inner mitochondrial membrane where it constitutes about 20% of the total lipid composition. It is essential for the optimal function of numerous enzymes that are involved in mitochondrial energy metabolism (Wikipedia). Cardiolipin biosynthesis occurs mainly in the mitochondria, but there also exists an alternative synthesis route for CDP-diacylglycerol that takes place in the endoplasmic reticulum. This second route may supplement this pathway. All membrane-localized enzymes are coloured dark green in the image. First, dihydroxyacetone phosphate (or glycerone phosphate) from glycolysis is used by the cytosolic enzyme glycerol-3-phosphate dehydrogenase [NAD(+)] to synthesize sn-glycerol 3-phosphate. Second, the mitochondrial outer membrane enzyme glycerol-3-phosphate acyltransferase esterifies an acyl-group to the sn-1 position of sn-glycerol 3-phosphate to form 1-acyl-sn-glycerol 3-phosphate (lysophosphatidic acid or LPA). Third, the enzyme 1-acyl-sn-glycerol-3-phosphate acyltransferase converts LPA into phosphatidic acid (PA or 1,2-diacyl-sn-glycerol 3-phosphate) by esterifying an acyl-group to the sn-2 position of the glycerol backbone. PA is then transferred to the inner mitochondrial membrane to continue cardiolipin synthesis. Fourth, magnesium-dependent phosphatidate cytidylyltransferase catalyzes the conversion of PA into CDP-diacylglycerol. Fifth, CDP-diacylglycerol--glycerol-3-phosphate 3-phosphatidyltransferase synthesizes phosphatidylglycerophosphate (PGP). Sixth, phosphatidylglycerophosphatase and protein-tyrosine phosphatase dephosphorylates PGP to form phosphatidylglycerol (PG). Last, cardiolipin synthase catalyzes the synthesis of cardiolipin by transferring a phosphatidyl group from a second CDP-diacylglycerol to PG. It requires a divalent metal cation cofactor.

Reactions among these elements:
1. Dihydroxyacetone phosphate + NADH => Glycerol 3-phosphate + NAD; catalysed by Glycerol-3-phosphate dehydrogenase [NAD(+)], cytoplasmic (GPD1)

Proteins:
Glycerol-3-phosphate dehydrogenase [NAD(+)], cytoplasmic (GPD1, P21695); 1-Acyl-sn-glycerol-3-phosphate acyltransferase epsilon (AGPAT5, Q9NUQ2); Phosphatidate cytidylyltransferase 2 (CDS2, O95674); CDP-diacylglycerol--glycerol-3-phosphate 3-phosphatidyltransferase, mitochondrial (PGS1, Q32NB8); Phosphatidylglycerophosphatase and protein-tyrosine phosphatase 1 (PTPMT1, Q8WUK0); Cardiolipin synthase (CRLS1, Q9UJA2); Glycerol-3-phosphate acyltransferase

Genes in the diagram:
GPAM

Metabolites:
Coenzyme A; Cytidine monophosphate; Cytidine triphosphate; Dihydroxyacetone phosphate; Glycerol 3-phosphate; Hydrogen Ion; Isotridecanoyl-CoA; NAD; NADH; PG(16:0/16:0); Phosphate; Pyrophosphate; Tridecanoyl-CoA; Water

References:
PMID 16678169, PMID 21173190, PMID 22409430, PMID 18238778, PMID 16460752, PMID 24549054, PMID 7772607, PMID 14702039, PMID 17974005